AGORA2 Escherichia coli KTE227: Phenylalanine metabolism
Organism: Escherichia coli KTE227
19 reactions and 25 genes.

1. 3-deoxy-D-arabino-heptulosonate 7-phosphate synthetase, EC 4.1.2.15
   D-Erythrose 4-phosphate + H2O + Phosphoenolpyruvate => 2-Dehydro-3-deoxy-D-arabino-heptonate 7-phosphate + phosphate  (cytosol)
   Genes: unknown gene and (A17S_RS15155 or A17S_RS23390 or A17S_RS10575 or A17S_RS06080) and unknown gene

2. 3-dehydroquinate synthase, EC 4.2.3.4
   2-Dehydro-3-deoxy-D-arabino-heptonate 7-phosphate => 3-Dehydroquinate + phosphate  (cytosol)
   Genes: A17S_RS01595 or WP_000439850.1

3. 3-dehydroquinate dehydratase, irreversible, EC 4.2.1.10
   3-Dehydroquinate => 3-Dehydroshikimate + H2O  (cytosol)
   Genes: A17S_RS10630

4. shikimate dehydrogenase, EC 1.1.1.25
   3-Dehydroshikimate + H+ + NADPH <=> NADP+ + Shikimate  (cytosol)
   Genes: A17S_RS02105 or A17S_RS10635 or WP_000038461.1 or WP_000451230.1 or WP_000383457.1

5. shikimate:NAD+ 3-oxidoreductase
   NAD+ + Shikimate <=> 3-Dehydroshikimate + H+ + NADH  (cytosol)
   Genes: WP_000383457.1

6. shikimate kinase, EC 2.7.1.71
   ATP + Shikimate => ADP + H+ + Shikimate 5-phosphate  (cytosol)
   Genes: 1181773.3.1522_3.peg or 1181773.3.4738_1.peg

7. 3-phosphoshikimate 1-carboxyvinyltransferase, EC 2.5.1.19
   Phosphoenolpyruvate + Shikimate 5-phosphate <=> 5-O-(1-Carboxyvinyl)-3-phosphoshikimate + phosphate  (cytosol)
   Genes: 1181773.3.2015_6.peg

8. chorismate synthase, EC 4.2.3.5
   5-O-(1-Carboxyvinyl)-3-phosphoshikimate => chorismate + phosphate  (cytosol)
   Genes: 1181773.3.3497_9.peg

9. chorismate mutase, EC 5.4.99.5
   chorismate => Prephenate  (cytosol)
   Genes: 1181773.3.3780_10_13.peg or 1181773.3.3781_10_23.peg

10. L-arogenate aminotransferase
   L-Arogenate + 2-Oxoglutarate <=> L-glutamate + Prephenate  (cytosol)
   Genes: A17S_RS03030 or WP_001297164.1

11. Phenylalanine Transaminase, EC 2.6.1.1, 2.6.1.42, 2.6.1.5, 2.6.1.57, 2.6.1.58, 2.6.1.9
   2-Oxoglutarate + L-phenylalanine <=> L-glutamate + keto-phenylpyruvate  (cytosol)
   Genes: 1181773.3.2035_21.peg or 1181773.3.3182_20.peg or 1181773.3.638_16.peg

12. L-arogenate:2-oxoglutarate aminotransferase, EC 2.6.1.57
   L-Arogenate + Oxaloacetate <=> L-aspartate + Prephenate  (cytosol)
   Genes: 1181773.3.2035_21.peg or 1181773.3.3182_20.peg or 1181773.3.638_16.peg

13. prephenate dehydratase, EC 4.2.1.51
   H+ + Prephenate => CO2 + H2O + keto-phenylpyruvate  (cytosol)
   Genes: 1181773.3.3780_10_13.peg

14. L-quinate:NADP+ 3-oxidoreductase
   NADP+ + Quinate <=> 3-Dehydroquinate + H+ + NADPH  (cytosol)
   Genes: WP_000383457.1

15. Quinate:NAD+ 5-oxidoreductase
   NAD+ + Quinate <=> 3-Dehydroquinate + H+ + NADH  (cytosol)
   Genes: WP_000383457.1

16. Phenylacetate Coenzyme A Ligase, EC 6.2.1.30
   ATP + CoA + phenylacetate => AMP + phenylacetyl-CoA(4-) + Diphosphate  (cytosol)

17. predicted multicomponent oxygenase/reductase subunit for phenylacetic acid degradation, EC 1.14.13.149
   H2O + O2 + phenylacetyl-CoA(4-) => cis-dihydrodiol derivative of phenylacetyl-CoA  (cytosol)

18. Beta-ketoadipyl-CoA thiolase, EC 2.3.1.16
   CoA + cis-dihydrodiol derivative of phenylacetyl-CoA + H2O => Acetyl-CoA + 3-hydroxyadipyl-CoA  (cytosol)

19. L-Phenylalanine Carboxy-Lyase, EC 4.1.1.28, 4.1.1.53
   H+ + L-phenylalanine => CO2 + 2-phenylethanamine  (cytosol)
   Genes: A17S_RS21220 or WP_001005584.1